linamarin degradation in an organism or community that the file does not name
Subsystem of R_gnavus (DriesClose/Validation-PaRMMoSaHN), a genome-scale metabolic model of an organism or community that the file does not name. It holds 15 reactions and 6 genes.

reaction | equation | compartment | EC | gene rule | PMID
rxn00020_c0: cellobiose glucohydrolase | H2O + CELB → 2 beta-D-Glucose | cytosol | 3.2.1.21 | BPNJPA_00535 or BPNJPA_02445 or BPNJPA_06055 or BPNJPA_09500 or BPNJPA_10710 or BPNJPA_12350 | -
rxn00222_c0: cellobiose glucohydrolase | H2O + CELB → 2 D-Glucose | cytosol | 3.2.1.21 | BPNJPA_00535 or BPNJPA_02445 or BPNJPA_06055 or BPNJPA_09500 or BPNJPA_10710 or BPNJPA_12350 | -
rxn09978_c0: beta-glucosidase (methyl-alpha-D-glucoside) | H2O + alpha-Methyl-D-glucoside ⇌ D-Glucose + Methanol | cytosol | 3.2.1.21 | BPNJPA_00535 or BPNJPA_02445 or BPNJPA_06055 or BPNJPA_09500 or BPNJPA_10710 or BPNJPA_12350 | -
rxn09979_c0: beta-glucosidase | H2O + beta-Methylglucoside ⇌ D-Glucose + Methanol | cytosol | 3.2.1.21 | BPNJPA_00535 or BPNJPA_02445 or BPNJPA_06055 or BPNJPA_09500 or BPNJPA_10710 or BPNJPA_12350 | -
rxn03402_c0: beta-D-Glucosyl-2-coumarinate glucohydrolase | H2O + beta-D-Glucosyl-2-coumarinate → D-Glucose + 2-Coumarinate | cytosol | 3.2.1.21 | BPNJPA_00535 or BPNJPA_02445 or BPNJPA_06055 or BPNJPA_09500 or BPNJPA_10710 or BPNJPA_12350 | -
rxn06403_c0: D-Glucoside glucohydrolase | H2O + D-Glucoside → D-Glucose + ROH | cytosol | 3.2.1.21 | BPNJPA_00535 or BPNJPA_02445 or BPNJPA_06055 or BPNJPA_09500 or BPNJPA_10710 or BPNJPA_12350 | -
rxn06823_c0: Cyanoglycoside glucohydrolase | H2O + Cyanoglycoside → D-Glucose + Cyanohydrin | cytosol | 3.2.1.21 | BPNJPA_00535 or BPNJPA_02445 or BPNJPA_06055 or BPNJPA_09500 or BPNJPA_10710 or BPNJPA_12350 | -
rxn15007_c0: cellobiose glucohydrolase | H2O + beta-Cellobiose → 2 beta-D-Glucose | cytosol | 3.2.1.21 | BPNJPA_00535 or BPNJPA_02445 or BPNJPA_06055 or BPNJPA_09500 or BPNJPA_10710 or BPNJPA_12350 | -
rxn15033_c0: cellobiose glucohydrolase | H2O + alpha-Cellobiose → 2 ALPHA-D-GLUCOSE | cytosol | 3.2.1.21 | BPNJPA_00535 or BPNJPA_02445 or BPNJPA_06055 or BPNJPA_09500 or BPNJPA_10710 or BPNJPA_12350 | -
rxn15501_c0: Cyanoglycoside glucohydrolase | H2O + Cyanoglycoside → beta-D-Glucose + Cyanohydrin | cytosol | 3.2.1.21 | BPNJPA_00535 or BPNJPA_02445 or BPNJPA_06055 or BPNJPA_09500 or BPNJPA_10710 or BPNJPA_12350 | -
rxn15502_c0: Cyanoglycoside glucohydrolase | H2O + Cyanoglycoside → Cyanohydrin + ALPHA-D-GLUCOSE | cytosol | 3.2.1.21 | BPNJPA_00535 or BPNJPA_02445 or BPNJPA_06055 or BPNJPA_09500 or BPNJPA_10710 or BPNJPA_12350 | -
rxn15505_c0: beta-D-Glucosyl-2-coumarinate glucohydrolase | H2O + beta-D-Glucosyl-2-coumarinate → beta-D-Glucose + 2-Coumarinate | cytosol | 3.2.1.21 | BPNJPA_00535 or BPNJPA_02445 or BPNJPA_06055 or BPNJPA_09500 or BPNJPA_10710 or BPNJPA_12350 | -
rxn15506_c0: beta-D-Glucosyl-2-coumarinate glucohydrolase | H2O + beta-D-Glucosyl-2-coumarinate → 2-Coumarinate + ALPHA-D-GLUCOSE | cytosol | 3.2.1.21 | BPNJPA_00535 or BPNJPA_02445 or BPNJPA_06055 or BPNJPA_09500 or BPNJPA_10710 or BPNJPA_12350 | -
rxn15575_c0: 1,4-beta-D-Glucan glucohydrolase | H2O + Cellulose → beta-D-Glucose | cytosol | 3.2.1.21 | BPNJPA_00535 or BPNJPA_02445 or BPNJPA_06055 or BPNJPA_09500 or BPNJPA_10710 or BPNJPA_12350 | -
rxn90112_c0: Extracellular cellulose degradation | 499 H2O + Cellulose-e0 → 500 D-Glucose | extracellular space | 3.2.1.21 | BPNJPA_00535 or BPNJPA_02445 or BPNJPA_06055 or BPNJPA_09500 or BPNJPA_10710 or BPNJPA_12350 | -